1338035.3 (emmamglass/PATHGENN): Fructose and mannose metabolism
Organism: Campylobacter jejuni 32488
8 reactions and 10 genes.
The model file names no subsystems; reactions are grouped by the subsystem or pathway that their identifiers have in BiGG, VMH, KEGG or MetaCyc, so a group may be only a fragment of its pathway.
Identifiers like nmr:Nmar_0541 are KEGG genes, often of other species, which seem to stand in for this genome's matching genes.

- D-Mannose1-phosphate + GTP → GDP-mannose + PPi in the cytosol. Mannose-1-Phosphate Guanylyltransferase (EC 2.7.7.13), encoded by nmr:Nmar_0541 or ful:C4N20_04100.
- D-Allose 6-phosphate ⇌ Allulose 6-phosphate in the cytosol. D-Allose-6-Phosphate Aldose-Ketose-Isomerase (EC 5.3.1.-), encoded by cje:Cj0925 or pcay:FRD00_24375 or hor:Hore_17930.
- L-Fucose + NAD ⇌ L-Fucono-1,5-lactone + NADH + H+ in the cytosol. L-fucose:NAD+ 1-oxidoreductase (EC 1.1.1.122), encoded by cje:Cj0485.
- D-fructose-1-phosphate ⇌ D-Glyceraldehyde + Glycerone-phosphate in the cytosol. D-Fructose 1-phosphate D-glyceraldehyde-3-phosphate-lyase (EC 4.1.2.13), encoded by cjz:M635_07350.
- D-Mannose1-phosphate ⇌ D-mannose-6-phosphate in the cytosol. D-Mannose 6-phosphate 1,6-phosphomutase (EC 5.4.2.8), encoded by cjz:M635_02710.
- GDP-D-rhamnose + NADP ⇌ NADPH + H+ + GDP-4-dehydro-D-rhamnose in the cytosol. GDP-6-deoxy-D-mannose:NADP+ 4-oxidoreductase (EC 1.1.1.187, 1.1.1.281), encoded by cjj:CJJ81176_1426.
- GDP-4-dehydro-D-rhamnose + NADPH + H+ ⇌ GDP-L-fucose + NADP in the cytosol. GDP-L-fucose synthase (EC 1.1.1.271), encoded by cjz:M635_02865.
- GDP-D-rhamnose + NAD ⇌ NADH + H+ + GDP-4-dehydro-D-rhamnose in the cytosol. GDP-6-deoxy-D-mannose:NAD+ 4-oxidoreductase (EC 1.1.1.187, 1.1.1.281), encoded by cjj:CJJ81176_1426.